# Cationic antimicrobial peptide (CAMP) resistance - Staphylococcus aureus subsp. aureus USA300_FPR3757 (CA-MRSA)
KEGG pathway saa01503
Organism: Staphylococcus aureus subsp. aureus USA300_FPR3757 (CA-MRSA) (Prokaryotes > Bacteria > Bacilli > Staphylococcus)
The steps and any description are KEGG's general ones. This genome's genes are matched to them by orthology.
Class: Human Diseases > Drug resistance: antimicrobial

Cationic antimicrobial peptides (CAMPs) play an important role in host defense against microbial infection and are key components of the innate immune response. These are found among all classes of life ranging from prokaryotes to humans. In addition to the natural peptides, thousands of synthetic variants have been produced. CAMPs weaken the integrity of the bacterial inner and outer membranes and subsequently kill bacterial cells. On the other hand, bacteria have developed a number of mechanisms against CAMPs. These resistance mechanisms include decreased affinity to CAMPs by substitution of anionic cell surface constituents with cationic molecules; biosynthesis and crosslinking of cell envelope components; external trapping mechanisms that bind or neutralize the CAMPs by direct secretion of proteins, or the release of CAMPs binding molecules from the host cell surface; membrane efflux pumps; and production of peptidases.

Interactions and regulation (reference wiring, genes placed by orthology):
* sak inhibits Defensin alpha-1.
* Polymyxin B (INN) activates SAUSA300_0646 [graS].
* SAUSA300_0646 [graS] activates SAUSA300_0645 [graR].
* SAUSA300_0645 [graR] induces expression of dltA, dltB, dltC, dltD, fmtC, SAUSA300_0647 [vraF] and SAUSA300_0648 [vraG].
* dltD binds dltB.
* aur inhibits LL-37.
* SAUSA300_0648 [vraG] binds SAUSA300_0647 [vraF].
* dltC binds D-Alanine.

Genes:
* lytH (SAUSA300_1588): N-acetylmuramoyl-L-alanine amidase [K01448; EC 3.5.1.28]
* SAUSA300_1674: putative serine protease HtrA [K04771; EC 3.4.21.107]
* SAUSA300_0646: sensor histidine kinase [K19077; EC 2.7.13.3]
* SAUSA300_0645: DNA-binding response regulator [K19078]
* dltA (SAUSA300_0835): D-alanine-activating enzyme/D-alanine-D-alanyl, dltA protein [K03367; EC 6.1.1.13]
* dltB (SAUSA300_0836): dltB protein [K03739]
* dltC (SAUSA300_0837): D-alanine-activating enzyme/D-alanine-D-alanyl, dltC protein [K14188; EC 6.1.1.13]
* dltD (SAUSA300_0838): D-alanine-activating enzyme/D-alanine-D-alanyl, dltD protein [K03740]
* fmtC (SAUSA300_1255): oxacillin resistance-related FmtC protein [K14205; EC 2.3.2.3]
* SAUSA300_0647: ABC transporter, ATP-binding protein [K19079]
* SAUSA300_0648: ABC transporter, permease protein [K19080]
* sak (SAUSA300_1922): staphylokinase precursor [K14198]
* aur (SAUSA300_2572): zinc metalloproteinase aureolysin [K01401; EC 3.4.24.29]

Modules complete in this genome:
* Cationic antimicrobial peptide (CAMP) resistance, dltABCD operon (M00725)
* Cationic antimicrobial peptide (CAMP) resistance, lysyl-phosphatidylglycerol (L-PG) synthase MprF (M00726)
* Cationic antimicrobial peptide (CAMP) resistance, VraFG transporter (M00730)
